2775506928_genes (wtscott31/megasphaera-mjr8396c-gem): octane oxidation
Organism: an organism or community that the file does not name
24 reactions and 2 genes.

1. 2,5-dioxopentanoate:NADP+ 5-oxidoreductase (rxn00196_c0), EC 1.2.1.3
   H2O + NADP + 2,5-Dioxopentanoate <-> 2 H+ + NADPH + 2-Oxoglutarate  (cytosol)
   Genes: 2776383028 or 2776383276

2. Acetaldehyde:NAD+ oxidoreductase (rxn00506_c0), EC 1.2.1.3
   H2O + NAD + Acetaldehyde -> 2 H+ + NADH + Acetate  (cytosol)
   Genes: 2776383028 or 2776383276

3. 3-aminopropanal:NAD+ oxidoreductase (rxn00653_c0), EC 1.2.1.3
   2 H+ + NADH + beta-Alanine <-> H2O + NAD + 3-Aminopropanal  (cytosol)
   Genes: 2776383028 or 2776383276

4. D-Glyceraldehyde:NAD+ oxidoreductase (rxn01286_c0), EC 1.2.1.3
   H2O + NAD + D-Glyceraldehyde -> 2 H+ + NADH + Glycerate  (cytosol)
   Genes: 2776383028 or 2776383276

5. 4-Aminobutyraldehyde:NAD+ oxidoreductase (rxn01459_c0), EC 1.2.1.3
   H2O + NADP + 4-Aminobutanal -> 2 H+ + NADPH + GABA  (cytosol)
   Genes: 2776383028 or 2776383276

6. 4-aminobutanal:NAD+ 1-oxidoreductase (rxn01851_c0), EC 1.2.1.3
   H2O + NAD + 4-Aminobutanal -> 2 H+ + NADH + GABA  (cytosol)
   Genes: 2776383028 or 2776383276

7. Indole-3-acetaldehyde:NAD+ oxidoreductase (rxn01937_c0), EC 1.2.1.3
   H2O + NAD + Indoleacetaldehyde <-> 2 H+ + NADH + Indoleacetate  (cytosol)
   Genes: 2776383028 or 2776383276

8. 2-Propyn-1-al:NAD+ oxidoreductase (rxn02106_c0), EC 1.2.1.3
   H2O + NAD + 2-Propyn-1-al <-> 2 H+ + NADH + Propynoate  (cytosol)
   Genes: 2776383028 or 2776383276

9. D-Glucuronolactone:NAD+ oxidoreductase (rxn02122_c0), EC 1.2.1.3
   2 H2O + NAD + Glucurone -> 3 H+ + NADH + D-Glucarate  (cytosol)
   Genes: 2776383028 or 2776383276

10. 4-Trimethylammoniobutanal:NAD+ 1-oxidoreductase (rxn02350_c0), EC 1.2.1.3
   H2O + NAD + 4-Trimethylammoniobutanal <-> 2 H+ + NADH + gamma-butyrobetaine  (cytosol)
   Genes: 2776383028 or 2776383276

11. 3,4-Dihydroxyphenylacetaldehyde:NAD+ oxidoreductase (rxn02364_c0), EC 1.2.1.3
   H2O + NAD + Protocatechuatealdehyde <-> 2 H+ + NADH + Homoprotocatechuate  (cytosol)
   Genes: 2776383028 or 2776383276

12. (S)-Methylmalonate semialdehyde:NAD+ oxidoreductase (rxn02729_c0), EC 1.2.1.3
   H2O + NAD + 3-Oxo-2-methylpropanoate <-> 2 H+ + NADH + Methylmalonate  (cytosol)
   Genes: 2776383028 or 2776383276

13. Imidazole acetaldehyde:NAD+ oxidoreductase (rxn02853_c0), EC 1.2.1.3
   H2O + NAD + Imidazole acetaldehyde <-> 2 H+ + NADH + 4-Imidazoleacetate  (cytosol)
   Genes: 2776383028 or 2776383276

14. 3alpha,7alpha-Dihydroxy-5beta-cholestan-26-al:NAD+ oxidoreductase (rxn03106_c0), EC 1.2.1.3
   H2O + NAD + 3alpha,7alpha-Dihydroxy-5beta-cholestan-26-al <-> 2 H+ + NADH + 3alpha,7alpha-Dihydroxy-5beta-cholestanate  (cytosol)
   Genes: 2776383028 or 2776383276

15. 3,4-Dihydroxymandelaldehyde:NAD+ oxidoreductase (rxn03335_c0), EC 1.2.1.3
   H2O + NAD + 3,4-Dihydroxymandelaldehyde <-> 2 H+ + NADH + Dihydroxymandelic acid  (cytosol)
   Genes: 2776383028 or 2776383276

16. 3-Methoxy-4-hydroxyphenylglycolaldehyde:NAD+ oxidoreductase (rxn03343_c0), EC 1.2.1.3
   H2O + NAD + 3-Methoxy-4-hydroxyphenylglycolaldehyde <-> 2 H+ + NADH + Vanillylmandelic acid  (cytosol)
   Genes: 2776383028 or 2776383276

17. 5-Hydroxyindoleacetaldehyde:NAD+ oxidoreductase (rxn03354_c0), EC 1.2.1.3
   H2O + NAD + 5-Hydroxyindoleacetaldehyde <-> 2 H+ + NADH + 5-Hydroxyindoleacetate  (cytosol)
   Genes: 2776383028 or 2776383276

18. N4-Acetylaminobutanal:NAD+ oxidoreductase (rxn03423_c0), EC 1.2.1.3
   H2O + NAD + N4-Acetylaminobutanal <-> 2 H+ + NADH + 4-Acetamidobutanoate  (cytosol)
   Genes: 2776383028 or 2776383276

19. Chloroacetaldehyde:NAD+ oxidoreductase (rxn03598_c0), EC 1.2.1.3
   H2O + NAD + 2-Chloroethanal <-> 2 H+ + NADH + Chloroacetic acid  (cytosol)
   Genes: 2776383028 or 2776383276

20. Aldehyde:NAD+ oxidoreductase (rxn04234_c0), EC 1.2.1.3
   H2O + NAD + Perillaldehyde <-> 2 H+ + NADH + Perillic acid  (cytosol)
   Genes: 2776383028 or 2776383276

21. 1-octanal dehydrogenase (NAD+) (rxn09975_c0), EC 1.2.1.3
   H2O + NAD + octanal <-> 2 H+ + NADH + octanoate  (cytosol)
   Genes: 2776383028 or 2776383276

22. fatty aldehyde dehydrogenase (rxn19124_c0), EC 1.2.1.3
   H2O + NAD + 1-Octanal <-> 2 H+ + NADH + octanoate  (cytosol)
   Genes: 2776383028 or 2776383276

23. octanal dehydrogenase (rxn12234_c0), EC 1.2.1.3
   H2O + NAD + 1-Octanal -> 2 H+ + NADH + octanoate  (cytosol)
   Genes: 2776383028 or 2776383276

24. 3-Butyn-1-al:NAD+ oxidoreductase (rxn33160_c0), EC 1.2.1.3
   H2O + NAD + 3-Butyn-1-al <-> 2 H+ + NADH + 3-Butynoate  (cytosol)
   Genes: 2776383028 or 2776383276